Pathway: Ubiquinone and other terpenoid-quinone biosynthesis - Pectobacterium atrosepticum SCRI1043
KEGG pathway eca00130
Organism: Pectobacterium atrosepticum SCRI1043 (Prokaryotes > Bacteria > Enterobacteria > Pectobacterium)
Derived from the reference map by orthology, which does not show that the pathway is active here.
Class: Metabolism > Metabolism of cofactors and vitamins

Ubiquinone (UQ), also called coenzyme Q, and plastoquinone (PQ) are electron carriers in oxidative phosphorylation and photosynthesis, respectively. The quinoid nucleus of ubiquinone is derived from the shikimate pathway; 4-hydroxybenzoate is directly formed from chorismate in bacteria, while it can be formed from either chorismate or tyrosine in yeast. The following biosynthesis of terpenoid moiety involves reactions of prenylation, decarboxylation, and three hydroxylations alternating with three methylations. The order of these reactions are somewhat different between bacteria and yeast. Phylloquinone (vitamin K1), menaquinone (vitamin K2), and tocopherol (vitamin E) are fat-soluble vitamins. Phylloquinone is a compound present in all photosynthetic plants serving as a cofactor for photosystem I-mediated electron transport. Menaquinone is an obligatory component of the electron-transfer pathway in bacteria.

## Menaquinone biosynthesis, chorismate (+ polyprenyl-PP) => menaquinol (module M00116, complete in this genome)
Step 1: Chorismate <=> Isochorismate (R01717, EC 5.4.4.2). Catalysed by isochorismate synthase: entC (ECA0477); menaquinone-specific isochorismate synthase: menF (ECA1210).
Step 2: Isochorismate => 2-Succinyl-5-enolpyruvyl-6-hydroxy-3-cyclohexene-1-carboxylate. Isochorismate + 2-Oxoglutarate <=> 2-Succinyl-5-enolpyruvyl-6-hydroxy-3-cyclohexene-1-carboxylate + CO2 (R08165, EC 2.2.1.9). Catalysed by 2-succinyl-5-enolpyruvyl-6-hydroxy-3-cyclohexene-1-carboxylate synthase: menD (ECA1211).
Step 3: 2-Succinyl-5-enolpyruvyl-6-hydroxy-3-cyclohexene-1-carboxylate => (1R,6R)-6-Hydroxy-2-succinylcyclohexa-2,4-diene-1-carboxylate. 2-Succinyl-5-enolpyruvyl-6-hydroxy-3-cyclohexene-1-carboxylate <=> (1R,6R)-6-Hydroxy-2-succinylcyclohexa-2,4-diene-1-carboxylate + Pyruvate (R08166, EC 4.2.99.20). Catalysed by 2-succinyl-6-hydroxy-2,4-cyclohexadiene-1-carboxylate synthase: ECA1212.
Step 4: (1R,6R)-6-Hydroxy-2-succinylcyclohexa-2,4-diene-1-carboxylate => 2-Succinylbenzoate. 2-Succinylbenzoate + H2O <=> (1R,6R)-6-Hydroxy-2-succinylcyclohexa-2,4-diene-1-carboxylate (R04031, EC 4.2.1.113). Catalysed by o-succinylbenzoate synthase: menC (ECA1214), ECA2065.
Step 5: 2-Succinylbenzoate => 2-Succinylbenzoyl-CoA. ATP + 2-Succinylbenzoate + CoA <=> AMP + Diphosphate + 2-Succinylbenzoyl-CoA (R04030, EC 6.2.1.26). Catalysed by o-succinylbenzoate---CoA ligase: menE (ECA1215).
Step 6: 2-Succinylbenzoyl-CoA <=> 1,4-Dihydroxy-2-naphthoyl-CoA. 2-Succinylbenzoyl-CoA <=> 1,4-Dihydroxy-2-naphthoyl-CoA + H2O (R07263, EC 4.1.3.36). Catalysed by naphthoate synthase: menB (ECA1213).
Step 7: 1,4-Dihydroxy-2-naphthoyl-CoA => 1,4-Dihydroxy-2-naphthoate. 1,4-Dihydroxy-2-naphthoyl-CoA + H2O <=> 1,4-Dihydroxy-2-naphthoate + CoA (R07262, EC 3.1.2.28). Catalysed by 1,4-dihydroxy-2-naphthoyl-CoA hydrolase: ECA1857.
Step 8: 1,4-Dihydroxy-2-naphthoate + all-trans-Polyprenyl diphosphate => Demethylmenaquinol. all-trans-Polyprenyl diphosphate + 1,4-Dihydroxy-2-naphthoate <=> Demethylmenaquinol + Diphosphate + CO2 (R10757, EC 2.5.1.74). Catalysed by 1,4-dihydroxy-2-naphthoate polyprenyltransferase: menA (ECA4263).
Step 9: Demethylmenaquinol => Menaquinol. Demethylmenaquinol + S-Adenosyl-L-methionine <=> Menaquinol + S-Adenosyl-L-homocysteine (R09736, EC 2.1.1.163). Catalysed by demethylmenaquinone methyltransferase / 2-methoxy-6-polyprenyl-1,4-benzoquinol methylase: ubiE (ECA0196).

## Ubiquinone biosynthesis, prokaryotes, chorismate (+ polyprenyl-PP) => ubiquinol (module M00117, complete in this genome)
Step 1: Chorismate <=> 4-Hydroxybenzoate. 4-Hydroxybenzoate + Pyruvate <=> Chorismate (R01302, EC 4.1.3.40). Catalysed by chorismate lyase: ubiC (ECA0626).
Step 2: 4-Hydroxybenzoate + all-trans-Polyprenyl diphosphate => 4-Hydroxy-3-polyprenylbenzoate. all-trans-Polyprenyl diphosphate + 4-Hydroxybenzoate <=> 4-Hydroxy-3-polyprenylbenzoate + Diphosphate (R05000, EC 2.5.1.39). Catalysed by 4-hydroxybenzoate polyprenyltransferase: ubiA (ECA0627).
Step 3: 4-Hydroxy-3-polyprenylbenzoate => 2-Polyprenylphenol. 2-Polyprenylphenol + CO2 <=> 4-Hydroxy-3-polyprenylbenzoate (R04985, EC 4.1.1.98). Catalysed by 4-hydroxy-3-polyprenylbenzoate decarboxylase: ubiD (ECA0205); flavin prenyltransferase: ubiX (ECA3051).
Step 4: 2-Polyprenylphenol => 2-Polyprenyl-6-hydroxyphenol. 2-Polyprenylphenol + NADPH + H+ + Oxygen <=> 2-Polyprenyl-6-hydroxyphenol + NADP+ + H2O (R08768, EC 1.14.13.240). Catalysed by 2-polyprenylphenol 6-hydroxylase: visC (ECA0457).
Step 5: 2-Polyprenyl-6-hydroxyphenol => 2-Polyprenyl-6-methoxyphenol. 2-Polyprenyl-6-hydroxyphenol + S-Adenosyl-L-methionine <=> 2-Polyprenyl-6-methoxyphenol + S-Adenosyl-L-homocysteine (R08769, EC 2.1.1.222). Catalysed by 2-polyprenyl-6-hydroxyphenyl methylase / 3-demethylubiquinone-9 3-methyltransferase: ubiG (ECA1200).
Step 6: 2-Polyprenyl-6-methoxyphenol => 2-Methoxy-6-all-trans-polyprenyl-1,4-benzoquinol. 2-Polyprenyl-6-methoxyphenol + Oxygen <=> 2-Methoxy-6-all-trans-polyprenyl-1,4-benzoquinol + H2O (R12658, EC 1.14.13.-). Catalysed by 2-octaprenyl-6-methoxyphenol hydroxylase: visB (ECA0458).
Step 7: 2-Methoxy-6-all-trans-polyprenyl-1,4-benzoquinol => 5-Methoxy-2-methyl-3-(all-trans-polyprenyl)benzene-1,4-diol. S-Adenosyl-L-methionine + 2-Methoxy-6-all-trans-polyprenyl-1,4-benzoquinol <=> S-Adenosyl-L-homocysteine + 5-Methoxy-2-methyl-3-(all-trans-polyprenyl)benzene-1,4-diol (R09737, EC 2.1.1.201). Catalysed by demethylmenaquinone methyltransferase / 2-methoxy-6-polyprenyl-1,4-benzoquinol methylase: ubiE.
Step 8: 5-Methoxy-2-methyl-3-(all-trans-polyprenyl)benzene-1,4-diol => 3-Demethylubiquinol. 5-Methoxy-2-methyl-3-(all-trans-polyprenyl)benzene-1,4-diol + Reduced acceptor + Oxygen <=> 3-Demethylubiquinol + Acceptor + H2O (R12067, EC 1.14.99.60). Catalysed by 3-demethoxyubiquinol 3-hydroxylase: ubiF (ECA1320).
Step 9: 3-Demethylubiquinol => Ubiquinol. S-Adenosyl-L-methionine + 3-Demethylubiquinol <=> S-Adenosyl-L-homocysteine + Ubiquinol (R12657, EC 2.1.1.64). Catalysed by 2-polyprenyl-6-hydroxyphenyl methylase / 3-demethylubiquinone-9 3-methyltransferase: ubiG.

## Ubiquinone biosynthesis, O2-independent, prokaryotes, chorismate (+ polyprenyl-PP) => ubiquinol (module M00989, complete in this genome)
Step 1: Chorismate <=> 4-Hydroxybenzoate. Reaction R01302 (ubiC), as in step 1 of module M00117.
Step 2: 4-Hydroxybenzoate + all-trans-Polyprenyl diphosphate => 4-Hydroxy-3-polyprenylbenzoate. Reaction R05000 (ubiA), as in step 2 of module M00117.
Step 3: 4-Hydroxy-3-polyprenylbenzoate => 2-Polyprenylphenol. Reaction R04985 (ubiD, ubiX), as in step 3 of module M00117.
Step 4: 2-Polyprenylphenol => 2-Polyprenyl-6-hydroxyphenol. 2-Polyprenylphenol + Prephenate + Acceptor <=> 2-Polyprenyl-6-hydroxyphenol + Phenylpyruvate + CO2 + Reduced acceptor (R13439, EC 1.97.1.15). Catalysed by 2-(all-trans-polyprenyl)phenol 6-hydroxylase (prephenate) UbiU: ECA0722; 2-(all-trans-polyprenyl)phenol 6-hydroxylase (prephenate) UbiV: ECA0721.
Step 5: 2-Polyprenyl-6-hydroxyphenol => 2-Polyprenyl-6-methoxyphenol. Reaction R08769 (ubiG), as in step 5 of module M00117.
Step 6: 2-Polyprenyl-6-methoxyphenol => 2-Methoxy-6-all-trans-polyprenyl-1,4-benzoquinol. 2-Polyprenyl-6-methoxyphenol + Prephenate + Acceptor <=> 2-Methoxy-6-all-trans-polyprenyl-1,4-benzoquinol + Phenylpyruvate + CO2 + Reduced acceptor (R13440, EC 1.97.1.15). Catalysed by 2-(all-trans-polyprenyl)phenol 6-hydroxylase (prephenate) UbiU: ECA0722; 2-(all-trans-polyprenyl)phenol 6-hydroxylase (prephenate) UbiV: ECA0721.
Step 7: 2-Methoxy-6-all-trans-polyprenyl-1,4-benzoquinol => 5-Methoxy-2-methyl-3-(all-trans-polyprenyl)benzene-1,4-diol. Reaction R09737 (ubiE), as in step 7 of module M00117.
Step 8: 5-Methoxy-2-methyl-3-(all-trans-polyprenyl)benzene-1,4-diol => 3-Demethylubiquinol. 5-Methoxy-2-methyl-3-(all-trans-polyprenyl)benzene-1,4-diol + Prephenate + Acceptor <=> 3-Demethylubiquinol + Phenylpyruvate + CO2 + Reduced acceptor (R13441, EC 1.97.1.15). Catalysed by 2-(all-trans-polyprenyl)phenol 6-hydroxylase (prephenate) UbiU: ECA0722; 2-(all-trans-polyprenyl)phenol 6-hydroxylase (prephenate) UbiV: ECA0721.
Step 9: 3-Demethylubiquinol => Ubiquinol. Reaction R12657 (ubiG), as in step 9 of module M00117.

## Further reactions
- Phylloquinone => Phylloquinol. Phylloquinone + NADH + H+ <=> Phylloquinol + NAD+ (R03816, EC 1.6.5.2). Catalysed by NAD(P)H dehydrogenase (quinone): ECA0951; NAD(P)H dehydrogenase (quinone): ECA3603; NAD(P)H dehydrogenase (quinone): ECA4449.
- Links 2-Polyprenyl-3-methyl-6-methoxy-1,4-benzoquinone and 2-Polyprenyl-3-methyl-5-hydroxy-6-methoxy-1,4-benzoquinone. 2-Polyprenyl-3-methyl-6-methoxy-1,4-benzoquinone + Reduced acceptor + Oxygen <=> 2-Polyprenyl-3-methyl-5-hydroxy-6-methoxy-1,4-benzoquinone + Acceptor + H2O (R08775, EC 1.14.13.-). Catalysed by 3-demethoxyubiquinol 3-hydroxylase: ubiF.
- Menaquinone => Menaquinol. Menaquinone + H+ + NADH <=> Menaquinol + NAD+ (R02964, EC 1.6.5.2). Catalysed by NAD(P)H dehydrogenase (quinone): ECA0951; NAD(P)H dehydrogenase (quinone): ECA3603; NAD(P)H dehydrogenase (quinone): ECA4449.
- 2-Polyprenyl-6-methoxyphenol + Oxygen <=> 2-Polyprenyl-6-methoxy-1,4-benzoquinone + H2O (R08773, EC 1.14.13.-). Catalysed by 2-octaprenyl-6-methoxyphenol hydroxylase: visB.
- 2-Polyprenyl-6-methoxy-1,4-benzoquinone + S-Adenosyl-L-methionine <=> 2-Polyprenyl-3-methyl-6-methoxy-1,4-benzoquinone + S-Adenosyl-L-homocysteine (R08774). Catalysed by demethylmenaquinone methyltransferase / 2-methoxy-6-polyprenyl-1,4-benzoquinol methylase: ubiE.

## Other genes on the map
- ECA0723: putative sterol transferase [K24843]

## Compounds on the reference map, across all species
L-Tyrosine; 4-Hydroxybenzoate; p-Coumaroyl-CoA; Chorismate; Geranyl diphosphate; Geranylgeranyl diphosphate; Ubiquinol; Ubiquinone; trans-Cinnamate; Homogentisate; 4-Coumarate; Menaquinone; Isochorismate; 3-(4-Hydroxyphenyl)pyruvate; Phylloquinone; alpha-Tocopherol; gamma-Tocopherol; 2-Succinylbenzoate; 4-Hydroxybenzoyl-CoA; 2-Succinylbenzoyl-CoA; Phylloquinol; 1,4-Dihydroxy-2-naphthoate; (R)-3-(4-Hydroxyphenyl)lactate; 4-(beta-D-Glucosyloxy)benzoate; all-trans-Nonaprenyl diphosphate; Phytyl diphosphate; 2-Polyprenylphenol; (1R,6R)-6-Hydroxy-2-succinylcyclohexa-2,4-diene-1-carboxylate; Menaquinol; all-trans-Polyprenyl diphosphate; 4-Hydroxy-3-polyprenylbenzoate; Vitamin K1 epoxide; Spirodilactone; Geranylhydroquinone; 2-Phytyl-1,4-naphthoquinone; delta-Tocopherol; beta-Tocopherol; alpha-Tocotrienol; beta-Tocotrienol; gamma-Tocotrienol; delta-Tocotrienol; 1,4-Dihydroxy-2-naphthoyl-CoA; 2-Methyl-6-phytylquinol; 2,3-Dimethyl-5-phytylquinol; 2-Succinyl-5-enolpyruvyl-6-hydroxy-3-cyclohexene-1-carboxylate; Plastoquinol-9; Futalosine; Dehypoxanthine futalosine; Cyclic dehypoxanthine futalosine; 1,4-Dihydroxy-6-naphthoate; Shikonin; 2-Polyprenyl-6-hydroxyphenol; 2-Polyprenyl-6-methoxyphenol; 3,4-Dihydroxy-5-polyprenylbenzoate; 3-Methoxy-4-hydroxy-5-polyprenylbenzoate; 2-Polyprenyl-3-methyl-6-methoxy-1,4-benzoquinone; 2-Polyprenyl-3-methyl-5-hydroxy-6-methoxy-1,4-benzoquinone; 2-Methyl-6-solanyl-1,4-benzoquinol; Geranyl-hydroxybenzoate; 3''-Hydroxy-geranylhydroquinone; Deoxyshikonin; Dihydroechinofuran; Dihydroshikonofuran; Demethylmenaquinol; 2-Methoxy-6-all-trans-polyprenyl-1,4-benzoquinol; 5-Methoxy-2-methyl-3-(all-trans-polyprenyl)benzene-1,4-diol; 2,3-Epoxymenaquinone; 6-Geranylgeranyl-2-methylbenzene-1,4-diol; 6-Geranylgeranyl-2,3-dimethylbenzene-1,4-diol; 3-[(1-Carboxyvinyl)oxy]benzoate; 6-Amino-6-deoxyfutalosine; Demethylphylloquinol; 3-Demethylubiquinol; 2-Carboxy-1,4-naphthoquinone

## Modules complete in this genome
- Menaquinone biosynthesis, chorismate (+ polyprenyl-PP) => menaquinol (M00116)
- Ubiquinone biosynthesis, prokaryotes, chorismate (+ polyprenyl-PP) => ubiquinol (M00117)
- Ubiquinone biosynthesis, O2-independent, prokaryotes, chorismate (+ polyprenyl-PP) => ubiquinol (M00989)

## Related pathways
- Oxidative phosphorylation; Phenylalanine, tyrosine and tryptophan biosynthesis; Terpenoid backbone biosynthesis
